Cardiolipin Biosynthesis CL(18:2(9Z,12Z)/20:5(5Z,8Z,11Z,14Z,17Z)/20:2(11Z,14Z)/20:4(5Z,8Z,11Z,14Z)) (SMP0658468)

Organism: Rattus norvegicus
Category: Metabolite Pathway / Metabolic

Description:
Cardiolipin (CL) is an important component of the inner mitochondrial membrane where it constitutes about 20% of the total lipid composition. It is essential for the optimal function of numerous enzymes that are involved in mitochondrial energy metabolism (Wikipedia). Cardiolipin biosynthesis occurs mainly in the mitochondria, but there also exists an alternative synthesis route for CDP-diacylglycerol that takes place in the endoplasmic reticulum. This second route may supplement this pathway. All membrane-localized enzymes are coloured dark green in the image. First, dihydroxyacetone phosphate (or glycerone phosphate) from glycolysis is used by the cytosolic enzyme glycerol-3-phosphate dehydrogenase [NAD(+)] to synthesize sn-glycerol 3-phosphate. Second, the mitochondrial outer membrane enzyme glycerol-3-phosphate acyltransferase esterifies an acyl-group to the sn-1 position of sn-glycerol 3-phosphate to form 1-acyl-sn-glycerol 3-phosphate (lysophosphatidic acid or LPA). Third, the enzyme 1-acyl-sn-glycerol-3-phosphate acyltransferase converts LPA into phosphatidic acid (PA or 1,2-diacyl-sn-glycerol 3-phosphate) by esterifying an acyl-group to the sn-2 position of the glycerol backbone. PA is then transferred to the inner mitochondrial membrane to continue cardiolipin synthesis. Fourth, magnesium-dependent phosphatidate cytidylyltransferase catalyzes the conversion of PA into CDP-diacylglycerol. Fifth, CDP-diacylglycerol--glycerol-3-phosphate 3-phosphatidyltransferase synthesizes phosphatidylglycerophosphate (PGP). Sixth, phosphatidylglycerophosphatase and protein-tyrosine phosphatase dephosphorylates PGP to form phosphatidylglycerol (PG). Last, cardiolipin synthase catalyzes the synthesis of cardiolipin by transferring a phosphatidyl group from a second CDP-diacylglycerol to PG. It requires a divalent metal cation cofactor.

References:
PMID 15057822, PMID 22673903, PMID 15489334, PMID 15632090